SRR9275034.asm1 (Gibbons-Lab/2021_microbiome_course_data): Purine and Pyrimidine Biosynthesis
Organism: an organism or community that the file does not name
28 reactions and 31 genes.
The model file names no subsystems; reactions are grouped by the subsystem or pathway that their identifiers have in BiGG, VMH, KEGG or MetaCyc, so a group may be only a fragment of its pathway.

1. Adenylosuccinate synthase (ADSS), EC 6.3.4.4
   L-Aspartate + GTP + IMP -> N6-(1,2-Dicarboxyethyl)-AMP + GDP + 2 H+ + Phosphate  (cytosol)
   Genes: k141_0_143

2. Adenylsuccinate lyase (ADSL1r), EC 4.3.2.2
   N6-(1,2-Dicarboxyethyl)-AMP <-> AMP + Fumarate  (cytosol)
   Genes: k141_49_72 or k141_52_54

3. Adenylosuccinate lyase (ADSL2r), EC 4.3.2.2
   (S)-2-[5-Amino-1-(5-phospho-D-ribosyl)imidazole-4-carboxamido]succinate <-> 5-Amino-1-(5-Phospho-D-ribosyl)imidazole-4-carboxamide + Fumarate  (cytosol)
   Genes: k141_49_72 or k141_52_54

4. Phosphoribosylaminoimidazolecarboxamide formyltransferase (AICART), EC 2.1.2.3
   10-Formyltetrahydrofolate + 5-Amino-1-(5-Phospho-D-ribosyl)imidazole-4-carboxamide <-> 5-Formamido-1-(5-phospho-D-ribosyl)imidazole-4-carboxamide + 5,6,7,8-Tetrahydrofolate  (cytosol)
   Genes: k141_43_161

5. IMP cyclohydrolase (IMPC), EC 2.1.2.3, 3.5.4.10
   H2O + IMP <-> 5-Formamido-1-(5-phospho-D-ribosyl)imidazole-4-carboxamide  (cytosol)
   Genes: k141_43_161

6. Phosphoribosylglycinamide formyltransferase (GARFT), EC 2.1.2.2
   10-Formyltetrahydrofolate + N1-(5-Phospho-D-ribosyl)glycinamide <-> N2-Formyl-N1-(5-phospho-D-ribosyl)glycinamide + H+ + 5,6,7,8-Tetrahydrofolate  (cytosol)
   Genes: k141_34_131 or k141_34_132 or k141_34_138

7. Phosphoribosylformylglycinamidine synthase (PRFGS), EC 6.3.5.3
   ATP + N2-Formyl-N1-(5-phospho-D-ribosyl)glycinamide + L-Glutamine + H2O -> ADP + 2-(Formamido)-N1-(5-phospho-D-ribosyl)acetamidine + L-Glutamate + 2 H+ + Phosphate  (cytosol)
   Genes: k141_34_136

8. Phosphoribosylaminoimidazole synthase (PRAIS), EC 6.3.3.1
   ATP + 2-(Formamido)-N1-(5-phospho-D-ribosyl)acetamidine -> ADP + 5-amino-1-(5-phospho-D-ribosyl)imidazole + H+ + Phosphate  (cytosol)
   Genes: k141_34_131 or k141_34_132

9. Phosphoribosylaminoimidazole carboxylase (AIRC2), EC 6.3.4.18
   5-amino-1-(5-phospho-D-ribosyl)imidazole + ATP + Bicarbonate -> 5-phosphoribosyl-5-carboxyaminoimidazole + ADP + H+ + Phosphate  (cytosol)
   Genes: k141_34_127 or k141_34_128

10. Phosphoribosylaminoimidazole carboxylase (mutase rxn) (AIRC3), EC 5.4.99.18
   5-amino-1-(5-phospho-D-ribosyl)imidazole-4-carboxylate <-> 5-phosphoribosyl-5-carboxyaminoimidazole  (cytosol)
   Genes: k141_34_127

11. Fumarate dependent DHORD (DHORDfum), EC 1.3.98.1
   (S)-Dihydroorotate + Fumarate -> Orotate + Succinate  (cytosol)
   Genes: k141_20_47

12. Orotate phosphoribosyltransferase (ORPT), EC 2.4.2.10
   Orotidine 5'-phosphate + Diphosphate <-> Orotate + 5-Phospho-alpha-D-ribose 1-diphosphate  (cytosol)
   Genes: k141_43_116

13. Glutamine phosphoribosyldiphosphate amidotransferase (GLUPRT), EC 2.4.2.14
   L-Glutamine + H2O + 5-Phospho-alpha-D-ribose 1-diphosphate -> L-Glutamate + Diphosphate + 5-Phospho-beta-D-ribosylamine  (cytosol)
   Genes: k141_34_133

14. Phosphoribosylglycinamide synthase (PRAGSr), EC 6.3.4.13
   ATP + Glycine + 5-Phospho-beta-D-ribosylamine <-> ADP + N1-(5-Phospho-D-ribosyl)glycinamide + H+ + Phosphate  (cytosol)
   Genes: k141_34_131 or k141_34_132

15. GAR transformylase-T (GART), EC 2.1.2.-
   ATP + Formate + N1-(5-Phospho-D-ribosyl)glycinamide -> ADP + N2-Formyl-N1-(5-phospho-D-ribosyl)glycinamide + H+ + Phosphate  (cytosol)
   Genes: k141_34_138

16. Aspartate carbamoyltransferase (ASPCT), EC 2.1.3.2
   L-Aspartate + Carbamoyl phosphate -> N-Carbamoyl-L-aspartate + H+ + Phosphate  (cytosol)
   Genes: k141_43_110 or k141_49_91

17. Dihydroorotase (DHORTS), EC 3.5.2.3
   (S)-Dihydroorotate + H2O <-> N-Carbamoyl-L-aspartate + H+  (cytosol)
   Genes: k141_43_110 or k141_43_112

18. CTP synthase (glutamine) (CTPS2), EC 6.3.4.2
   ATP + L-Glutamine + H2O + UTP -> ADP + CTP + L-Glutamate + 2 H+ + Phosphate  (cytosol)
   Genes: k141_43_57

19. Dihydoorotic acid dehydrogenase (quinone8) (DHORD2)
   (S)-Dihydroorotate + Ubiquinone-8 -> Orotate + Ubiquinol-8  (cytosol)
   Genes: k141_20_47 or k141_43_115

20. Dihydroorotic acid (menaquinone-8) (DHORD5)
   (S)-Dihydroorotate + Menaquinone 8 -> Menaquinol 8 + Orotate  (cytosol)
   Genes: k141_20_47 or k141_43_115 or (k141_43_114 and k141_43_115)

21. Dihydoorotic acid dehydrogenase  irreversible (DHORDi), EC 1.3.99.11
   (S)-Dihydroorotate + O2 -> Hydrogen peroxide + Orotate  (cytosol)
   Genes: k141_43_115

22. IMP dehydrogenase (IMPD), EC 1.1.1.205
   H2O + IMP + NAD+ -> H+ + NADH + Xanthosine 5'-phosphate  (cytosol)
   Genes: k141_34_64 or k141_43_127 or (k141_34_64 and k141_43_127)

23. GMP synthase (GMPS), EC 6.3.5.2
   ATP + Ammonium + Xanthosine 5'-phosphate -> AMP + GMP + 2 H+ + Diphosphate  (cytosol)
   Genes: k141_35_63 or k141_43_33

24. Guanylate kinase  GMPdATP (GK2), EC 2.7.4.8
   DATP + GMP <-> DADP + GDP  (cytosol)
   Genes: k141_49_89

25. GMP synthase (GMPS2), EC 6.3.5.2
   ATP + L-Glutamine + H2O + Xanthosine 5'-phosphate -> AMP + L-Glutamate + GMP + 2 H+ + Diphosphate  (cytosol)
   Genes: k141_35_63 or k141_43_33

26. Orotidine-5'-phosphate decarboxylase (OMPDC), EC 4.1.1.23
   H+ + Orotidine 5'-phosphate -> CO2 + UMP  (cytosol)
   Genes: k141_43_113 or k141_43_116 or k141_49_90

27. Phosphoribosylaminoimidazolesuccinocarboxamide synthase (PRASCSi), EC 6.3.2.6
   5-amino-1-(5-phospho-D-ribosyl)imidazole-4-carboxylate + L-Aspartate + ATP -> (S)-2-[5-Amino-1-(5-phospho-D-ribosyl)imidazole-4-carboxamido]succinate + ADP + H+ + Phosphate  (cytosol)
   Genes: k141_34_137

28. YUMP synthetase (YUMPS)
   Alpha-D-Ribose 5-phosphate + Uracil <-> H2O + Pseudouridine 5 phosphate  (cytosol)
   Genes: k141_34_90 or k141_35_205 or k141_43_164 or (k141_40_69 and k141_43_164)